# Tryptophan metabolism - Gluconacetobacter diazotrophicus PA1 5 (JGI)
KEGG pathway gdj00380
Organism: Gluconacetobacter diazotrophicus PA1 5 (JGI) (Prokaryotes > Bacteria > Alphaproteobacteria > Gluconacetobacter)
The steps and any description are KEGG's general ones. This genome's genes are matched to them by orthology.
Class: Metabolism > Amino acid metabolism

## Reactions
* 5-Hydroxy-L-tryptophan => Serotonin. 5-Hydroxy-L-tryptophan <=> Serotonin + CO2 (R02701, EC 4.1.1.28). Catalysed by aromatic-L-amino-acid/L-tryptophan decarboxylase: Gdia_0114.
* L-Tryptophan => Tryptamine. L-Tryptophan <=> Tryptamine + CO2 (R00685, EC 4.1.1.105, 4.1.1.28). Catalysed by aromatic-L-amino-acid/L-tryptophan decarboxylase: Gdia_0114.
* 3-Hydroxyanthranilate => Cinnavalininate. 2 3-Hydroxyanthranilate + 4 Oxygen <=> Cinnavalininate + 2 Superoxide + 2 Hydrogen peroxide + 2 H+ (R02670, EC 1.11.1.6). Catalysed by catalase: Gdia_0604, Gdia_1244, Gdia_1539.
* Indole-3-acetaldehyde => Indole-3-acetate. Indole-3-acetaldehyde + NAD+ + H2O <=> Indole-3-acetate + NADH + H+ (R02678, EC 1.2.1.3). Catalysed by aldehyde dehydrogenase (NAD+): Gdia_1366, Gdia_1545.
* (Indol-3-yl)acetamide => Indole-3-acetate. (Indol-3-yl)acetamide + H2O <=> Indole-3-acetate + Ammonia (R03096, EC 3.5.1.4). Catalysed by amidase: Gdia_2754.
* 3-Indoleacetonitrile => Indole-3-acetate. 3-Indoleacetonitrile + 2 H2O <=> Indole-3-acetate + Ammonia (R03093, EC 3.5.5.1). Catalysed by nitrilase: Gdia_2619.
* 3-Hydroxykynurenamine => 4,8-Dihydroxyquinoline. 3-Hydroxykynurenamine + Oxygen <=> 4,8-Dihydroxyquinoline + Ammonia + Hydrogen peroxide (R04907, EC 1.4.3.4). Catalysed by monoamine oxidase: Gdia_0704.
* 2-Oxoadipate => Glutaryl-CoA. 2-Oxoadipate + CoA + NAD+ <=> Glutaryl-CoA + CO2 + NADH + H+ (R01933, EC 1.2.1.-). Catalysed by dihydrolipoyl dehydrogenase: Gdia_0164, Gdia_2120; 2-oxoglutarate dehydrogenase E2 component (dihydrolipoamide succinyltransferase): Gdia_2119.
* Acetoacetyl-CoA => Acetyl-CoA. 2 Acetyl-CoA <=> CoA + Acetoacetyl-CoA (R00238, EC 2.3.1.9). Catalysed by acetyl-CoA C-acetyltransferase: Gdia_1951.
* 5-Hydroxykynurenine => 5-Hydroxykynurenamine. 5-Hydroxykynurenamine + CO2 <=> 5-Hydroxykynurenine (R04909, EC 4.1.1.28). Catalysed by aromatic-L-amino-acid/L-tryptophan decarboxylase: Gdia_0114.
* 5-Hydroxykynurenamine => 4,6-Dihydroxyquinoline. 5-Hydroxykynurenamine + H2O + Oxygen <=> 4,6-Dihydroxyquinoline + Ammonia + Hydrogen peroxide + H2O (R04908, EC 1.4.3.4). Catalysed by monoamine oxidase: Gdia_0704.
* Serotonin => 5-Hydroxyindoleacetaldehyde. Serotonin + H2O + Oxygen <=> 5-Hydroxyindoleacetaldehyde + Ammonia + Hydrogen peroxide (R02908, EC 1.4.3.4). Catalysed by monoamine oxidase: Gdia_0704.
* 5-Hydroxyindoleacetaldehyde => 5-Hydroxyindoleacetate. 5-Hydroxyindoleacetaldehyde + NAD+ + H2O <=> 5-Hydroxyindoleacetate + H+ + NADH (R04903, EC 1.2.1.3). Catalysed by aldehyde dehydrogenase (NAD+): Gdia_1366, Gdia_1545.
* Tryptamine => Indole-3-acetaldehyde. Tryptamine + H2O + Oxygen <=> Indole-3-acetaldehyde + Ammonia + Hydrogen peroxide (R02173, EC 1.4.3.4). Catalysed by monoamine oxidase: Gdia_0704.
